purine nucleobases degradation I (anaerobic) in an organism or community that the file does not name
Subsystem of CH (cumbof/muODE), a genome-scale metabolic model of an organism or community that the file does not name. It holds 5 reactions and 9 genes.

- ATP + Acetate <-> ADP + Acetylphosphate in the cytosol. ATP:acetate phosphotransferase (EC 2.7.2.1), encoded by CP036523_1_813.
- ATP + Propionate <-> ADP + Propionyl phosphate in the cytosol. ATP:propanoate phosphotransferase (EC 2.7.2.15, 2.7.2.1), encoded by CP036523_1_813.
- 2 H+ + 5-Formiminotetrahydrofolate -> NH3 + 5-10-Methenyltetrahydrofolate in the cytosol. 5-Formiminotetrahydrofolate ammonia-lyase (cyclizing) (EC 4.3.1.4), encoded by CP036523_1_1962.
- H2O + 5-10-Methenyltetrahydrofolate <-> H+ + 10-Formyltetrahydrofolate in the cytosol. 5,10-Methenyltetrahydrofolate 5-hydrolase(decyclizing) (EC 3.5.4.9), encoded by CP036523_1_1961.
- Phosphate + H+ + Glycine + trdrd -> H2O + NH3 + Acetylphosphate + trdox in the cytosol. acetyl-phosphate ammonia:thioredoxin disulfide oxidoreductase(glycine-forming) (EC 1.21.4.2), encoded by (CP036523_1_1671 or CP036523_1_1672) and (CP036523_1_1674 or CP036523_1_1677 or CP036523_1_888 or CP036523_1_889).